One subsystem of blankName (saracardoso/Metabolic_Models), a genome-scale metabolic model of Homo sapiens: 62 reactions and 22 genes.

- H2O + palmitoyl-CoA => CoA + H+ + palmitate in the peroxisome. MAR00709 (EC 3.1.2.2, 3.1.2.22), encoded by ACOT7 or ACOT2 or PPT1 or BAAT or ACOT4 or ACOT1 or ACOT6 or PPT2 or EGFL8. PMID 10092594, 6151837. Closed in the default model.
- dodecanoyl-[ACP] + H2O => [ACP] + H+ + lauric acid in the cytosol. MAR02172 (EC 3.1.2.14, 3.1.2.21), encoded by OLAH or FASN. Closed in the default model.
- [ACP] + acetyl-CoA => acetyl-[ACP] + CoA in the cytosol. MAR02150 (EC 2.3.1.85), encoded by FASN. PMID 11750882, 4452359, 6137188, 7567999, 7834997, 8962082. Closed in the default model.
- [ACP] + malonyl-CoA => CoA + malonyl-[ACP] in the cytosol. MAR02151 (EC 2.3.1.85, 2.3.1.39), encoded by MCAT or FASN. PMID 11750882, 12882974, 4452359, 6137188, 7567999, 7834997, 8962082. Closed in the default model.
- H+ + hexadecanoyl-[ACP] + malonyl-[ACP] => [ACP] + CO2 + 3-Oxostearoyl-ACP in the cytosol. 3-Oxoacyl-Acp Synthase, Mitochondrial Polyunsaturated Fatty Acid Biosynthesis (EC 2.3.1.85), encoded by OXSM. PMID 11750882, 4452359, 6137188, 7567999, 7834997, 8962082. Closed in the default model.
- H+ + NADPH + 3-Oxostearoyl-ACP => NADP+ + 3-Hydroxystearoyl-ACP in the cytosol. Fatty Acid Synthase Polyunsaturated Fatty Acid Biosynthesis (EC 2.3.1.85), encoded by FASN. PMID 11750882, 4452359, 6137188, 7567999, 7834997, 8962082. Closed in the default model.
- 3-Hydroxystearoyl-ACP => H2O + (2E)-Octadecenoyl-ACP in the cytosol. Fatty Acid Synthase Polyunsaturated Fatty Acid Biosynthesis (EC 2.3.1.85), encoded by FASN. PMID 7567999. Closed in the default model.
- H+ + NADPH + (2E)-Octadecenoyl-ACP => NADP+ + Stearoyl-ACP in the cytosol. Fatty Acid Synthase Polyunsaturated Fatty Acid Biosynthesis (EC 2.3.1.85), encoded by FASN. PMID 7567999. Closed in the default model.
- H2O + Stearoyl-ACP => [ACP] + H+ + stearate in the cytosol. Oleoyl-Acp Hydrolase (EC 2.3.1.85), encoded by OLAH. PMID 7567999. Closed in the default model.
- H2O + tetradecanoyl-[ACP] => [ACP] + H+ + myristic acid in the cytosol. MAR02177 (EC 3.1.2.14, 2.3.1.85), encoded by OLAH or FASN. Closed in the default model.
- H2O + hexadecanoyl-[ACP] => [ACP] + H+ + palmitate in the cytosol. MAR02182 (EC 3.1.2.14, 2.3.1.85), encoded by OLAH or FASN. PMID 7567999. Closed in the default model.
- 3 H+ + malonyl-CoA + 2 NADPH + palmitate => CO2 + CoA + H2O + 2 NADP+ + stearate in the cytosol. Fas180 (EC 2.7.1.91), no gene assigned. PMID 22041191. Closed in the default model.
- H2O + tridecanoyl-[ACP] => [ACP] + H+ + tridecylic acid in the cytosol. MAR02248 (EC 3.1.2.14, 2.3.1.85), encoded by OLAH or FASN. Closed in the default model.
- H2O + pentadecanoyl-[ACP] => [ACP] + H+ + pentadecylic acid in the cytosol. MAR02253 (EC 3.1.2.14, 2.3.1.85), encoded by OLAH or FASN. Closed in the default model.
- H2O + heptadecanoyl-[ACP] => [ACP] + H+ + margaric acid in the cytosol. MAR02258 (EC 3.1.2.14, 2.3.1.85), encoded by OLAH or FASN. Closed in the default model.
- H+ + linolenoyl-CoA + NADH + O2 => (6Z,9Z,12Z,15Z)-octadecatetraenoyl-CoA + 2 H2O + NAD+ in the cytosol. Fatty Acyl Coenzyme A Desaturase (N-C18:2CoA -> N-C18:3CoA) (EC 1.14.19.1), encoded by FADS2. Closed in the default model.
- (6Z,9Z,12Z,15Z)-octadecatetraenoyl-CoA + 5 H+ + malonyl-CoA + 4 NADPH + O2 => (8Z,11Z,14Z,17Z)-eicosatetraenoyl-CoA + CO2 + CoA + 3 H2O + 4 NADP+ in the cytosol. Fatty-Acyl Coenzyme A Elongation (N-C20:4CoA) (EC 2.3.1.86), encoded by ELOVL5 or ELOVL4 or ELOVL6 or ELOVL2. PMID 11138005, 15189125. Closed in the default model.
- (8Z,11Z,14Z,17Z)-eicosatetraenoyl-CoA + H+ + NADH + O2 => (5Z,8Z,11Z,14Z,17Z)-eicosapentaenoyl-CoA + 2 H2O + NAD+ in the cytosol. Fatty Acyl Coenzyme A Desaturase (N-C20:4CoA -> N-C20:5CoA) (EC 1.14.19.1), encoded by FADS1. Closed in the default model.
- (5Z,8Z,11Z,14Z,17Z)-eicosapentaenoyl-CoA + 5 H+ + malonyl-CoA + 4 NADPH + O2 => (7Z,10Z,13Z,16Z,19Z)-docosapentaenoyl-CoA + CO2 + CoA + 3 H2O + 4 NADP+ in the cytosol. Fatty-Acyl Coenzyme A Elongation (N-C20:5CoA) (EC 2.3.1.86), encoded by ELOVL5 or ELOVL4 or ELOVL6 or ELOVL2. PMID 11138005, 15189125. Closed in the default model.
- H+ + linoleoyl-CoA + NADH + O2 => gamma-linolenoyl-CoA + 2 H2O + NAD+ in the cytosol. Fatty Acyl Coenzyme A Desaturase (N-C18:2CoA -> N-C18:3CoA) (EC 1.14.99.25), encoded by FADS2 or FADS1. Closed in the default model.
- gamma-linolenoyl-CoA + 5 H+ + malonyl-CoA + 4 NADPH + O2 => CO2 + CoA + dihomo-gamma-linolenoyl-CoA + 3 H2O + 4 NADP+ in the cytosol. Fatty-Acyl Coenzyme A Elongation (N-C18:3CoA) (EC 2.3.1.86), encoded by ELOVL5 or ELOVL4 or ELOVL6 or ELOVL2. PMID 11138005, 15189125. Closed in the default model.
- dihomo-gamma-linolenoyl-CoA + H+ + NADH + O2 => arachidonyl-CoA + 2 H2O + NAD+ in the cytosol. Fatty Acyl Coenzyme A Desaturase (N-C20:3CoA -> N-C20:4CoA) (EC 1.14.19.1), encoded by FADS1. Closed in the default model.
- arachidonyl-CoA + 5 H+ + malonyl-CoA + 4 NADPH + O2 => (7Z,10Z,13Z,16Z)-docosatetraenoyl-CoA + CO2 + CoA + 3 H2O + 4 NADP+ in the cytosol. Fatty-Acyl Coenzyme A Elongation (N-C20:4CoA) (EC 2.3.1.86), encoded by ELOVL5 or ELOVL4 or ELOVL6 or ELOVL2. PMID 11138005, 15189125. Closed in the default model.
- H+ + NADH + O2 + (7Z,10Z,13Z,16Z)-docosatetraenoyl-CoA => (4Z,7Z,10Z,13Z,16Z)-docosapentaenoyl-CoA + 2 H2O + NAD+ in the peroxisome. Fatty Acyl Coenzyme A Desaturase (N-C22:4CoA -> N-C22:5CoA) (EC 1.14.19.1), no gene assigned.
- H+ + NADH + O2 + (7Z,10Z,13Z,16Z,19Z)-docosapentaenoyl-CoA => (4Z,7Z,10Z,13Z,16Z,19Z)-docosahexaenoyl-CoA + 2 H2O + NAD+ in the peroxisome. Fatty Acyl Coenzyme A Desaturase (N-C22:5CoA -> N-C22:6CoA) (EC 1.14.19.1), no gene assigned.
- acetyl-CoA + 9 H+ + 3 malonyl-CoA + 6 NADPH => 3 CO2 + 3 CoA + 3 H2O + 6 NADP+ + octanoyl-CoA in the cytosol. Fatty Acyl Coenzyme A Synthase (N-C8:0CoA), Lumped Reaction (EC 2.3.1.86), encoded by FASN. PMID 11756679, 15507492, 2669958. Closed in the default model.
- 3 H+ + malonyl-CoA + 2 NADPH + octanoyl-CoA => CO2 + CoA + decanoyl-CoA + H2O + 2 NADP+ in the cytosol. Fatty Acyl Coenzyme A Synthase (N-C10:0CoA) (EC 2.3.1.86), no gene assigned. PMID 11756679, 15507492, 2669958. Closed in the default model.
- decanoyl-CoA + 3 H+ + malonyl-CoA + 2 NADPH => CO2 + CoA + H2O + lauroyl-CoA + 2 NADP+ in the cytosol. Fatty-Acyl Coenzyme A Synthase (N-C12:0CoA) (EC 2.3.1.86), no gene assigned. PMID 11756679, 15507492.
- 3 H+ + lauroyl-CoA + malonyl-CoA + 2 NADPH => CO2 + CoA + H2O + myristoyl-CoA + 2 NADP+ in the cytosol. Fatty-Acyl Coenzyme A Synthase (N-C14:0CoA) (EC 2.3.1.86), no gene assigned. PMID 11756679, 15507492, 2669958.
- 3 H+ + malonyl-CoA + myristoyl-CoA + 2 NADPH => CO2 + CoA + H2O + 2 NADP+ + palmitoyl-CoA in the cytosol. Fatty-Acyl Coenzyme A Synthase (N-C16:0CoA) (EC 2.3.1.86), no gene assigned. PMID 11756679, 15507492, 2669958. Closed in the default model.
- H+ + NADH + O2 + palmitoyl-CoA => 2 H2O + NAD+ + palmitoleoyl-CoA in the cytosol. Palmitoyl Coenzyme A Desaturase (N-C16:0CoA -> N-C16:1CoA) (EC 1.14.19.1), encoded by SCD. PMID 14967823. Closed in the default model.
- H+ + malonyl-CoA + palmitoleoyl-CoA => CO2 + CoA + 3-Oxo-Cis-9-Octadecenoyl Coenzyme A in the cytosol. RE3241C (EC 2.3.1.16), encoded by ELOVL5 or ELOVL4 or ELOVL6 or ELOVL2. PMID 10970790. Closed in the default model.
- H+ + NADPH + 3-Oxo-Cis-9-Octadecenoyl Coenzyme A => NADP+ + 3(S)-Hydroxy-Cis-9-Octadecenoyl Coenzyme A in the cytosol. RE3242C (EC 2.3.1.16), no gene assigned. PMID 10970790. Closed in the default model.
- 3(S)-Hydroxy-Cis-9-Octadecenoyl Coenzyme A => H2O + Trans,Cis-2,9-Octadecadienoyl Coenzyme A in the cytosol. RE3243C (EC 4.2.1.17), no gene assigned. PMID 10970790, 11567032, 2114179. Closed in the default model.
- H+ + NADPH + Trans,Cis-2,9-Octadecadienoyl Coenzyme A => NADP+ + oleoyl-CoA in the cytosol. RE3244C (EC 5.1.99.4), no gene assigned. PMID 10970790. Closed in the default model.
- H+ + NADH + O2 + oleoyl-CoA => (6Z,9Z)-octadecadienoyl-CoA + 2 H2O + NAD+ in the cytosol. Fatty Acyl Coenzyme A Desaturase (N-C18:1CoA -> N-C18:2CoA) (EC 1.14.99.25), encoded by FADS2. Closed in the default model.
- 3 H+ + malonyl-CoA + 2 NADPH + palmitoyl-CoA => CO2 + CoA + H2O + 2 NADP+ + stearoyl-CoA in the cytosol. Fatty-Acyl Coenzyme A Synthase (N-C18:0CoA) (EC 2.3.1.86), no gene assigned. PMID 11756679, 15507492, 2669958. Closed in the default model.
- H+ + NADH + O2 + stearoyl-CoA => 2 H2O + NAD+ + oleoyl-CoA in the cytosol. Stearoyl Coenzyme A Desaturase (N-C18:0CoA -> N-C18:1CoA) (EC 1.14.19.1), encoded by SCD. PMID 14967823. Closed in the default model.
- H+ + NADH + O2 + stearoyl-CoA => 2 H2O + NAD+ + 11-Octadecenoyl Coenzyme A in the cytosol. Stearoyl Coenzyme A Desaturase (N-C18:0CoA -> N-C18:1CoA) (EC 1.14.19.1), encoded by SCD. PMID 14967823.
- H+ + NADH + O2 + 11-Octadecenoyl Coenzyme A => (6Z,9Z)-octadecadienoyl-CoA + 2 H2O + NAD+ in the cytosol. Fatty Acyl Coenzyme A Desaturase (N-C18:1CoA -> N-C18:2CoA) (EC 1.14.19.1), encoded by FADS2. Closed in the default model.
- H+ + NADH + O2 + stearoyl-CoA => (2E)-octadecenoyl-CoA + 2 H2O + NAD+ in the cytosol. Stearoyl Coenzyme A Desaturase (N-C18:0CoA -> N-C18:1CoA) (EC 1.14.19.1), encoded by SCD. PMID 14967823.
- (2E)-octadecenoyl-CoA + H+ + NADH + O2 => (6Z,9Z)-octadecadienoyl-CoA + 2 H2O + NAD+ in the cytosol. Fatty Acyl Coenzyme A Desaturase (N-C18:1CoA -> N-C18:2CoA) (EC 1.14.99.25), encoded by FADS2. Closed in the default model.
- H+ + myristoyl-CoA + NADH + O2 => 2 H2O + NAD+ + Tetradecenoyl Coenzyme A (N-C14:1) in the cytosol. Desaturation of Myristic Acid to 9-Tetradecenoic Acid (EC 1.14.19.1), encoded by FADS2. Closed in the default model.
- acetyl-CoA + 20 H+ + 7 malonyl-CoA + 14 NADPH => 7 CO2 + 8 CoA + 6 H2O + 14 NADP+ + palmitate in the cytosol. B-Ketoacyl Synthetase (Palmitate, N-C16:0) (EC 2.3.1.85), no gene assigned. PMID 11756679, 15507492, 2669958. Closed in the default model.
- HMA + NADP+ => 3-oxotetradecanoyl-[ACP] + H+ + NADPH in the cytosol. (3R)-3-Hydroxytetradecanoyl-[Acyl-Carrier-Protein]:NADP+ Oxidoreductase Fatty Acid Biosynthesis (EC 2.3.1.85), encoded by FASN. PMID 11750882, 4452359, 6137188, 7567999, 7834997, 8962082. Closed in the default model.
- H+ + malonyl-CoA + eicosanoyl-CoA => CO2 + CoA + 3-oxodocosanoyl-CoA in the extracellular. RE0569E, encoded by LOXL2. PMID 10479480. Closed in the default model.
- H+ + malonyl-CoA + palmitoleoyl-CoA => CO2 + CoA + 3-Oxo-Cis-9-Octadecenoyl Coenzyme A in the endoplasmic reticulum. RE3241R (EC 2.3.1.16), encoded by ELOVL5 or ELOVL1 or ELOVL6 or ELOVL2. PMID 10970790.
- H+ + NADPH + 3-Oxo-Cis-9-Octadecenoyl Coenzyme A <=> NADP+ + 3(S)-Hydroxy-Cis-9-Octadecenoyl Coenzyme A in the endoplasmic reticulum. RE3242R (EC 4.2.1.17), encoded by ELOVL1. PMID 10970790.
- 3(S)-Hydroxy-Cis-9-Octadecenoyl Coenzyme A <=> H2O + Trans,Cis-2,9-Octadecadienoyl Coenzyme A in the endoplasmic reticulum. RE3243R (EC 4.2.1.17), encoded by ELOVL1. PMID 10970790, 11567032, 2114179.
- H+ + NADPH + Trans,Cis-2,9-Octadecadienoyl Coenzyme A <=> NADP+ + oleoyl-CoA in the endoplasmic reticulum. RE3244R, encoded by ELOVL1. PMID 10970790.
- H+ + malonyl-CoA + oleoyl-CoA => CO2 + CoA + 3-oxo-11-cis-eicosenoyl-CoA in the endoplasmic reticulum. RE3224R, encoded by ELOVL5 or ELOVL1 or ELOVL6 or ELOVL2. PMID 10970790.
- H+ + NADPH + 3-oxo-11-cis-eicosenoyl-CoA <=> NADP+ + 3(S)-hydroxy-11-cis-eicosenoyl-CoA in the endoplasmic reticulum. RE3227R, encoded by ELOVL1. PMID 10970790.
- 3(S)-hydroxy-11-cis-eicosenoyl-CoA <=> H2O + trans,cis-2,11-eicosadienoyl-CoA in the endoplasmic reticulum. RE3228R, encoded by ELOVL1. PMID 10970790.
- H+ + NADPH + trans,cis-2,11-eicosadienoyl-CoA <=> (11Z)-eicosenoyl-CoA + NADP+ in the endoplasmic reticulum. RE3229R, encoded by ELOVL1. PMID 10970790.
- (11Z)-eicosenoyl-CoA + H+ + malonyl-CoA => CO2 + CoA + 3-oxo-13cis-docosenoyl-CoA in the endoplasmic reticulum. RE3225R, encoded by ELOVL5 or ELOVL1 or ELOVL6 or ELOVL2. PMID 10970790.
- H+ + NADPH + 3-oxo-13cis-docosenoyl-CoA <=> NADP+ + 3(S)-hydroxy-13-cis-docosenoyl-CoA in the endoplasmic reticulum. RE3230R, encoded by ELOVL1. PMID 10970790.
- 3(S)-hydroxy-13-cis-docosenoyl-CoA <=> H2O + trans,cis-2,13-docosadienoyl-CoA in the endoplasmic reticulum. RE3231R, encoded by ELOVL1. PMID 10970790.
- H+ + NADPH + trans,cis-2,13-docosadienoyl-CoA <=> (13Z)-docosenoyl-CoA + NADP+ in the endoplasmic reticulum. RE3232R, encoded by ELOVL1. PMID 10970790.
- (13Z)-docosenoyl-CoA + H+ + malonyl-CoA => CO2 + CoA + 3-oxo-cis-15-tetracosaenoyl-CoA in the endoplasmic reticulum. RE3226R, encoded by ELOVL5 or ELOVL1 or ELOVL6 or ELOVL2. PMID 10970790.
- H+ + NADPH + 3-oxo-cis-15-tetracosaenoyl-CoA <=> NADP+ + 3(S)-hydroxy-cis-15-tetracosaenoyl-CoA in the endoplasmic reticulum. RE3234R (EC 1.1.1.35), encoded by ELOVL1. PMID 10970790.
- 3(S)-hydroxy-cis-15-tetracosaenoyl-CoA <=> H2O + trans,cis-2,15-tetracosadienoyl-CoA in the endoplasmic reticulum. RE3235R (EC 1.1.1.35), encoded by ELOVL1. PMID 10970790.
- H+ + NADPH + trans,cis-2,15-tetracosadienoyl-CoA <=> (15Z)-tetracosenoyl-CoA + NADP+ in the endoplasmic reticulum. RE3236R, encoded by ELOVL1. PMID 10970790.

Subsystem: Fatty acid biosynthesis